Glycine and Serine Metabolism in Staphylococcus equorum KS1039
Subsystem of EMBL GEMs Staphylococcus equorum KS1039, a genome-scale metabolic model of Staphylococcus equorum KS1039. It holds 9 reactions and 9 genes.
The model file names no subsystems; reactions are grouped by the subsystem or pathway that their identifiers have in BiGG, VMH, KEGG or MetaCyc, so a group may be only a fragment of its pathway.

1. D-serine dehydrogenase
   NADP+ + D-Serine ⇌ 2-Aminomalonate semialdehyde + H+ + NADPH  (cytosol)
   Genes: I6I25_RS00970 [WP_002506722_1]

2. L-serine dehydrogenase, EC 1.1.1.276
   NADP+ + L-Serine ⇌ 2-Aminomalonate semialdehyde + H+ + NADPH  (cytosol)
   Genes: I6I25_RS00970 [WP_002506722_1] or I6I25_RS11010 [WP_056935164_1]

3. Glycine hydroxymethyltransferase, reversible, EC 2.1.2.1
   L-Serine + 5,6,7,8-Tetrahydrofolate ⇌ Glycine + H2O + 5,10-Methylenetetrahydrofolate  (cytosol)
   Genes: WP_056935798.1

4. Glycine C-acetyltransferase, EC 2.3.1.37
   Acetyl-CoA + Glycine ⇌ L-2-Amino-3-oxobutanoate + CoA  (cytosol)
   Genes: WP_002508561.1

5. Glycerate kinase, EC 2.7.1.31
   ATP + (R)-Glycerate → D-Glycerate 2-phosphate + ADP + H+  (cytosol)
   Genes: WP_056935994.1

6. Phosphoglycerate dehydrogenase, EC 1.1.1.95
   3-Phospho-D-glycerate + NAD+ → 3-Phosphohydroxypyruvate + H+ + NADH  (cytosol)
   Genes: serA [WP_002507332_1]

7. Phosphoserine transaminase, EC 2.6.1.52
   3-Phosphohydroxypyruvate + L-Glutamate → 2-Oxoglutarate + O-Phospho-L-serine  (cytosol)

8. D-serine deaminase, EC 4.3.1.18
   D-Serine → Ammonium + Pyruvate  (cytosol)
   Genes: WP_002506736.1

9. L-serine deaminase, EC 4.3.1.19
   L-Serine → Ammonium + Pyruvate  (cytosol)
   Genes: sdaAA [WP_002507890_1] and sdaAB [WP_002507891_1]

Genes: I6I25_RS00970, WP_056935798.1, WP_002508561.1, WP_056935994.1, I6I25_RS11010, serA, WP_002506736.1, sdaAA, sdaAB